C5-Branched dibasic acid metabolism in Francisella tularensis subsp. novicida (strain U112)
Subsystem of Path2Models BMID000000141517, a genome-scale metabolic model of Francisella tularensis subsp. novicida (strain U112). It holds 5 reactions and 9 genes.
The model assigns no subsystems; reactions are grouped by the KEGG pathway of their KEGG reaction, so a group may be only a fragment of its pathway. Arrows are two-way because the pipeline did not curate directions.

reaction | equation | compartment | EC | gene rule | PMID
MNXR15483_i: R03898 | H2O + citraconate(2-) <-> D-erythro-3-methylmalate(2-) | intracellular | 4.2.1.35 | FTN_0060 or FTN_0061 | -
MNXR14719_i: (2R,3S)-3-methylmalate:NAD+ oxidoreductase | NADH(2-) + CO(2) + 2-oxobutanoate <-> D-erythro-3-methylmalate(2-) + NAD(+) | intracellular | 1.1.1.85, 1.1.1.n5 | FTN_0059 | -
MNXR7636_i: (R)-2-Methylmalate hydro-lyase | H2O + citraconate(2-) <-> D-citramalate(2-) | intracellular | 4.2.1.35 | FTN_0060 or FTN_0061 | -
MNXR392_i: pyruvate:pyruvate acetaldehydetransferase (decarboxylating) | H(+) + 2 pyruvate <-> CO(2) + 2-acetyllactate | intracellular | 2.2.1.6, 4.1.3.18 | FTN_1041 or FTN_1042 or MetaCyc_GC4M_1040_MONOMER or MetaCyc_GC4M_1041_MONOMER | -
MNXR3139_i: Itaconate:CoA ligase (ADP-forming) | CoA + itaconate(2-) + ATP <-> itaconyl-CoA(5-) + ADP + phosphate | intracellular | 6.2.1.5 | FTN_0593 or FTN_0594 | -